C5-Branched dibasic acid metabolism in Bacillus thuringiensis serovar kurstaki str. HD73
Subsystem of Path2Models BMID000000142087, a genome-scale metabolic model of Bacillus thuringiensis serovar kurstaki str. HD73. It holds 6 reactions and 11 genes.
The model assigns no subsystems; reactions are grouped by the KEGG pathway of their KEGG reaction, so a group may be only a fragment of its pathway. Arrows are two-way because the pipeline did not curate directions.

reaction | equation | compartment | EC | gene rule | PMID
MNXR15483_i: R03898 | H2O + citraconate(2-) <=> D-erythro-3-methylmalate(2-) | intracellular | 4.2.1.35 | HD73_1632 or HD73_1633 | -
MNXR14719_i: (2R,3S)-3-methylmalate:NAD+ oxidoreductase | NADH(2-) + CO(2) + 2-oxobutanoate <=> D-erythro-3-methylmalate(2-) + NAD(+) | intracellular | 1.1.1.85, 1.1.1.n5 | HD73_1631 | -
MNXR7636_i: (R)-2-Methylmalate hydro-lyase | H2O + citraconate(2-) <=> D-citramalate(2-) | intracellular | 4.2.1.35 | HD73_1632 or HD73_1633 | -
MNXR392_i: pyruvate:pyruvate acetaldehydetransferase (decarboxylating) | H(+) + 2 pyruvate <=> CO(2) + 2-acetyllactate | intracellular | 2.2.1.6, 4.1.3.18 | HD73_1000 or HD73_1627 or HD73_1628 or HD73_2026 or HD73_2027 | -
MNXR391_i: 2-Acetolactate carboxy-lyase | H(+) + 2-acetyllactate <=> CO(2) + (R)-acetoin | intracellular | 4.1.1.5 | HD73_1001 | -
MNXR3139_i: Itaconate:CoA ligase (ADP-forming) | CoA + itaconate(2-) + ATP <=> itaconyl-CoA(5-) + ADP + phosphate | intracellular | 6.2.1.5 | HD73_4118 or HD73_4119 | -